One subsystem of Lactobacillus delbrueckii subsp. indicus strain JCM 15610 (Tjmoutinho/Lactobacillus), a genome-scale metabolic model of Lactobacillus delbrueckii subsp. indicus: 3 reactions and 1 gene.
The model file names no subsystems; reactions are grouped by the subsystem or pathway that their identifiers have in BiGG, VMH, KEGG or MetaCyc, so a group may be only a fragment of its pathway.

1. 4-hydroxy-5-phenyltetrahydro-1,3-oxazin-2-one:NAD+ oxidoreductase, EC 1.1.1.1
   NAD + 4-Hydroxy-5-phenyltetrahydro-1,3-oxazin-2-one <=> NADH + H+ + 5-Phenyl-1,3-oxazinane-2,4-dione  (cytosol)
   Genes: 249265_._4_._peg_._1582

2. alcophosphamide:NAD+ oxidoreductase, EC 1.1.1.1
   NADH + H+ + Aldophosphamide <=> NAD + Alcophosphamide  (cytosol)
   Genes: 249265_._4_._peg_._1582

3. 2-phenyl-1,3-propanediol monocarbamate:NAD+ oxidoreductase, EC 1.1.1.1
   NAD + 2-Phenyl-1,3-propanediol monocarbamate <=> NADH + H+ + 3-Carbamoyl-2-phenylpropionaldehyde  (cytosol)
   Genes: 249265_._4_._peg_._1582

Subsystem: Drug metabolism - cytochrome P450